Lactobacillus equicursoris DSM 19284 = JCM 14600 = CIP 110162 (Tjmoutinho/Lactobacillus): Fatty acid elongation
Organism: Lactobacillus equicursoris DSM 19284 = JCM 14600 = CIP 110162
6 reactions and 2 genes.
The model file names no subsystems; reactions are grouped by the subsystem or pathway that their identifiers have in BiGG, VMH, KEGG or MetaCyc, so a group may be only a fragment of its pathway.

1. Hexanoyl-CoA:acetyl-CoA C-acyltransferase, EC 2.3.1.16
   Acetyl-CoA + Hexanoyl-CoA ⇌ CoA + 3-Oxooctanoyl-CoA  (cytosol)
   Genes: 1293597_._3_._peg_._815 or 1293597_._3_._peg_._816

2. Octanoyl-CoA:acetyl-CoA C-acyltransferase, EC 2.3.1.16
   Acetyl-CoA + Octanoyl-CoA ⇌ CoA + 3-Oxodecanoyl-CoA  (cytosol)
   Genes: 1293597_._3_._peg_._815 or 1293597_._3_._peg_._816

3. myristoyl-CoA:acetylCoA C-myristoyltransferase, EC 2.3.1.155, 2.3.1.16
   Acetyl-CoA + Myristoyl-CoA ⇌ CoA + 3-Oxopalmitoyl-CoA  (cytosol)
   Genes: 1293597_._3_._peg_._815 or 1293597_._3_._peg_._816

4. Decanoyl-CoA:acetyl-CoA C-acyltransferase, EC 2.3.1.16
   Acetyl-CoA + Decanoyl-CoA ⇌ CoA + 3-Oxododecanoyl-CoA  (cytosol)
   Genes: 1293597_._3_._peg_._815 or 1293597_._3_._peg_._816

5. butanoyl-CoA:acetyl-CoA C-butanoyltransferase, EC 2.3.1.16, 2.3.1.9
   Acetyl-CoA + Butyryl-CoA ⇌ CoA + 3-Oxohexanoyl-CoA  (cytosol)
   Genes: (1293597_._3_._peg_._815 or 1293597_._3_._peg_._816) or (1293597_._3_._peg_._815 or 1293597_._3_._peg_._816)

6. Lauroyl-CoA:acetyl-CoA C-acyltransferase, EC 2.3.1.16
   Acetyl-CoA + Lauroyl-CoA ⇌ CoA + 3-Oxotetradecanoyl-CoA  (cytosol)
   Genes: 1293597_._3_._peg_._815 or 1293597_._3_._peg_._816

Genes: 1293597_._3_._peg_._815, 1293597_._3_._peg_._816